Pathway: Biosynthesis of cofactors - Brucella melitensis ATCC 23457 (part 1 of 2)
KEGG pathway bmi01240
Organism: Brucella melitensis ATCC 23457 (Prokaryotes > Bacteria > Alphaproteobacteria > Brucella)
The steps and any description are KEGG's general ones. This genome's genes are matched to them by orthology.
Class: Pathway map

Tetrahydrofolate biosynthesis, GTP => THF (module M00126, complete in this genome):
Step 1: GTP => Formamidopyrimidine nucleoside triphosphate. GTP + H2O <=> Formamidopyrimidine nucleoside triphosphate (R00428, EC 3.5.4.16). Catalysed by GTP cyclohydrolase IA: folE (BMEA_A1116).
Step 2: Formamidopyrimidine nucleoside triphosphate => 2,5-Diaminopyrimidine nucleoside triphosphate. Formamidopyrimidine nucleoside triphosphate + H2O <=> 2,5-Diaminopyrimidine nucleoside triphosphate + Formate (R05046, EC 3.5.4.16). Catalysed by GTP cyclohydrolase IA: folE.
Step 3: 2,5-Diaminopyrimidine nucleoside triphosphate <=> 2,5-Diamino-6-(5'-triphosphoryl-3',4'-trihydroxy-2'-oxopentyl)-amino-4-oxopyrimidine (R05048, EC 3.5.4.16). Catalysed by GTP cyclohydrolase IA: folE.
Step 4: 2,5-Diamino-6-(5'-triphosphoryl-3',4'-trihydroxy-2'-oxopentyl)-amino-4-oxopyrimidine => 7,8-Dihydroneopterin 3'-triphosphate. 7,8-Dihydroneopterin 3'-triphosphate + H2O <=> 2,5-Diamino-6-(5'-triphosphoryl-3',4'-trihydroxy-2'-oxopentyl)-amino-4-oxopyrimidine (R04639, EC 3.5.4.16). Catalysed by GTP cyclohydrolase IA: folE.
Step 5: 7,8-Dihydroneopterin 3'-triphosphate => Dihydroneopterin phosphate. Reaction R04638. No gene is listed for this step.
Step 6: Dihydroneopterin phosphate => 7,8-Dihydroneopterin. Reaction R04621. No gene is listed for this step.
* Alternative to steps 5-6: 7,8-Dihydroneopterin 3'-triphosphate => 7,8-Dihydroneopterin. 7,8-Dihydroneopterin 3'-triphosphate + 3 H2O <=> 7,8-Dihydroneopterin + 3 Orthophosphate (R04620, EC 3.1.3.1). Catalysed by alkaline phosphatase: BMEA_A1244.
Step 7: 7,8-Dihydroneopterin => 6-(Hydroxymethyl)-7,8-dihydropterin. 7,8-Dihydroneopterin <=> Glycolaldehyde + 6-(Hydroxymethyl)-7,8-dihydropterin (R03504, EC 4.1.2.25). Catalysed by 7,8-dihydroneopterin aldolase/epimerase/oxygenase: folB (BMEA_A1071).
Step 8: 6-(Hydroxymethyl)-7,8-dihydropterin => 6-Hydroxymethyl-7,8-dihydropterin diphosphate. ATP + 6-(Hydroxymethyl)-7,8-dihydropterin <=> AMP + 6-Hydroxymethyl-7,8-dihydropterin diphosphate (R03503, EC 2.7.6.3). Catalysed by 2-amino-4-hydroxy-6-hydroxymethyldihydropteridine diphosphokinase: folK (BMEA_A1072).
Step 9: From the product of step 7: 6-(Hydroxymethyl)-7,8-dihydropterin => Dihydropteroate. 6-(Hydroxymethyl)-7,8-dihydropterin + 4-Aminobenzoate <=> Dihydropteroate + H2O (R03066, EC 2.5.1.15). Catalysed by dihydropteroate synthase: folP (BMEA_A1070).
Step 10: From the product of step 8: 6-Hydroxymethyl-7,8-dihydropterin diphosphate => Dihydropteroate. 6-Hydroxymethyl-7,8-dihydropterin diphosphate + 4-Aminobenzoate <=> Diphosphate + Dihydropteroate (R03067, EC 2.5.1.15). Catalysed by dihydropteroate synthase: folP.
Step 11: Dihydropteroate => Dihydrofolate. ATP + Dihydropteroate + L-Glutamate <=> ADP + Orthophosphate + Dihydrofolate (R02237, EC 6.3.2.12, 6.3.2.17). Catalysed by dihydrofolate synthase / folylpolyglutamate synthase: folC (BMEA_A2166).
Step 12: Dihydrofolate <=> Tetrahydrofolate. Tetrahydrofolate + NAD+ <=> Dihydrofolate + NADH + H+ (R00936, EC 1.5.1.3). Catalysed by dihydrofolate reductase: BMEA_A1445. Alternatively: Tetrahydrofolate + NADP+ <=> Dihydrofolate + NADPH + H+ (R00939, EC 1.5.1.3). Catalysed by dihydrofolate reductase: BMEA_A1445.

Pyrimidine ribonucleotide biosynthesis, UMP => UDP/UTP,CDP/CTP (module M00052, complete in this genome):
Step 1: UMP <=> UDP. ATP + UMP <=> ADP + UDP (R00158, EC 2.7.4.22). Catalysed by uridylate kinase: pyrH (BMEA_A1203).
Step 2: UDP <=> UTP. ATP + UDP <=> ADP + UTP (R00156, EC 2.7.4.6). Catalysed by nucleoside-diphosphate kinase: BMEA_A0730.
Step 3: UTP => CTP. ATP + UTP + Ammonia <=> ADP + Orthophosphate + CTP (R00571, EC 6.3.4.2). Catalysed by CTP synthase: pyrG (BMEA_A1179). Alternatively: ATP + UTP + L-Glutamine + H2O <=> ADP + Orthophosphate + CTP + L-Glutamate (R00573, EC 6.3.4.2). Catalysed by CTP synthase: pyrG.
Step 4: CTP <=> CDP. ATP + CDP <=> ADP + CTP (R00570, EC 2.7.4.6). Catalysed by nucleoside-diphosphate kinase: BMEA_A0730.

Coenzyme A biosynthesis, pantothenate => CoA (module M00120, complete in this genome):
Step 1: Pantothenate => D-4'-Phosphopantothenate. ATP + Pantothenate <=> ADP + D-4'-Phosphopantothenate (R03018, EC 2.7.1.33). Catalysed by type I pantothenate kinase: coaA (BMEA_A2149).
Step 2: D-4'-Phosphopantothenate => (R)-4'-Phosphopantothenoyl-L-cysteine. CTP + D-4'-Phosphopantothenate + L-Cysteine <=> CMP + Diphosphate + (R)-4'-Phosphopantothenoyl-L-cysteine (R04231, EC 6.3.2.5). Catalysed by phosphopantothenoylcysteine decarboxylase / phosphopantothenate---cysteine ligase: coaBC (BMEA_B1051).
Step 3: (R)-4'-Phosphopantothenoyl-L-cysteine => Pantetheine 4'-phosphate. (R)-4'-Phosphopantothenoyl-L-cysteine <=> Pantetheine 4'-phosphate + CO2 (R03269, EC 4.1.1.36). Catalysed by phosphopantothenoylcysteine decarboxylase / phosphopantothenate---cysteine ligase: coaBC.
Step 4: Pantetheine 4'-phosphate => Dephospho-CoA. ATP + Pantetheine 4'-phosphate <=> Diphosphate + Dephospho-CoA (R03035, EC 2.7.7.3). Catalysed by pantetheine-phosphate adenylyltransferase: coaD (BMEA_A1140).
Step 5: Dephospho-CoA => CoA. ATP + Dephospho-CoA <=> ADP + CoA (R00130, EC 2.7.1.24). Catalysed by dephospho-CoA kinase: coaE (BMEA_A2132).

Biotin biosynthesis, pimeloyl-ACP/CoA => biotin (module M00123, complete in this genome):
Step 1: Pimeloyl-[acyl-carrier protein] => 8-Amino-7-oxononanoate. Pimeloyl-[acyl-carrier protein] + L-Alanine <=> 8-Amino-7-oxononanoate + Acyl-carrier protein + CO2 (R10124, EC 2.3.1.47). Catalysed by 8-amino-7-oxononanoate synthase: BMEA_B0468.
Step 2: New starting compound: Pimeloyl-CoA => 8-Amino-7-oxononanoate. Pimeloyl-CoA + L-Alanine <=> 8-Amino-7-oxononanoate + CoA + CO2 (R03210, EC 2.3.1.47). Catalysed by 8-amino-7-oxononanoate synthase: BMEA_B0468.
Step 3: 8-Amino-7-oxononanoate => 7,8-Diaminononanoate. S-Adenosyl-L-methionine + 8-Amino-7-oxononanoate <=> S-Adenosyl-4-methylthio-2-oxobutanoate + 7,8-Diaminononanoate (R03231, EC 2.6.1.62). Catalysed by adenosylmethionine---8-amino-7-oxononanoate aminotransferase: bioA (BMEA_B0466).
Step 4: 7,8-Diaminononanoate => Dethiobiotin. ATP + 7,8-Diaminononanoate + CO2 <=> ADP + Orthophosphate + Dethiobiotin (R03182, EC 6.3.3.3). Catalysed by dethiobiotin synthetase: bioD (BMEA_B0467).
Step 5: Dethiobiotin => Biotin. Dethiobiotin + Sulfur donor + 2 S-Adenosyl-L-methionine + 2 e- + 2 H+ <=> Biotin + 2 L-Methionine + 2 5'-Deoxyadenosine (R01078, EC 2.8.1.6). Catalysed by biotin synthase: bioB (BMEA_B0469).

Molybdenum cofactor biosynthesis, GTP => molybdenum cofactor (module M00880, complete in this genome):
Step 1: GTP => (8S)-3',8-Cyclo-7,8-dihydroguanosine 5'-triphosphate. GTP + S-Adenosyl-L-methionine + Reduced acceptor <=> (8S)-3',8-Cyclo-7,8-dihydroguanosine 5'-triphosphate + 5'-Deoxyadenosine + L-Methionine + Acceptor (R09394, EC 4.1.99.22). Catalysed by GTP 3',8-cyclase: moaA (BMEA_A0992).
Step 2: (8S)-3',8-Cyclo-7,8-dihydroguanosine 5'-triphosphate => Precursor Z. (8S)-3',8-Cyclo-7,8-dihydroguanosine 5'-triphosphate + H2O <=> Precursor Z + Diphosphate (R11372, EC 4.6.1.17). Catalysed by cyclic pyranopterin monophosphate synthase: moaC (BMEA_A1186).
Step 3: Precursor Z => Molybdopterin. Precursor Z + 2 Thiocarboxy-[sulfur-carrier protein] <=> Molybdopterin + 2 Sulfur-carrier protein (R09395, EC 2.8.1.12). Catalysed by molybdopterin synthase catalytic subunit: BMEA_A0732.
Step 4: Molybdopterin => Adenylated molybdopterin. ATP + Molybdopterin <=> Diphosphate + Adenylated molybdopterin (R09726, EC 2.7.7.75). Catalysed by molybdopterin adenylyltransferase: BMEA_B0472.
Step 5: Adenylated molybdopterin => Molybdoenzyme molybdenum cofactor. Adenylated molybdopterin + Molybdate <=> Molybdoenzyme molybdenum cofactor + AMP + H2O (R09735, EC 2.10.1.1). Catalysed by molybdopterin molybdotransferase: BMEA_A1187.

Adenine ribonucleotide biosynthesis, IMP => ADP,ATP (module M00049, complete in this genome):
Step 1: IMP => N6-(1,2-Dicarboxyethyl)-AMP. GTP + IMP + L-Aspartate <=> GDP + Orthophosphate + N6-(1,2-Dicarboxyethyl)-AMP (R01135, EC 6.3.4.4). Catalysed by adenylosuccinate synthase: purA (BMEA_A1736).
Step 2: N6-(1,2-Dicarboxyethyl)-AMP => AMP. N6-(1,2-Dicarboxyethyl)-AMP <=> Fumarate + AMP (R01083, EC 4.3.2.2). Catalysed by adenylosuccinate lyase: purB (BMEA_A0887).
Step 3: AMP => ADP. ATP + AMP <=> 2 ADP (R00127, EC 2.7.4.3). Catalysed by adenylate kinase: BMEA_A0764, BMEA_A1257.
Step 4: ADP => ATP. ATP + NDP <=> ADP + Nucleoside triphosphate (R00331, EC 2.7.4.6). Catalysed by nucleoside-diphosphate kinase: BMEA_A0730.

Lipoic acid biosynthesis, plants and bacteria, octanoyl-ACP => dihydrolipoyl-E2/H (module M00881, complete in this genome):
Step 1: Octanoyl-[acp] => [Lipoyl-carrier protein E2]-N6-octanoyl-L-lysine. Octanoyl-[acp] + Lipoyl-carrier protein E2 <=> [Lipoyl-carrier protein E2]-N6-octanoyl-L-lysine + Acyl-carrier protein (R12427, EC 2.3.1.181). Catalysed by lipoyl(octanoyl) transferase: lipB (BMEA_B0564).
Step 2: [Lipoyl-carrier protein E2]-N6-octanoyl-L-lysine => Enzyme N6-(dihydrolipoyl)lysine. [Lipoyl-carrier protein E2]-N6-octanoyl-L-lysine + [Fe-S] cluster scaffold protein carrying a [4Fe-4S]2+ cluster + 2 S-Adenosyl-L-methionine + 2 Reduced [2Fe-2S] ferredoxin + 8 H+ <=> Enzyme N6-(dihydrolipoyl)lysine + [Fe-S] cluster scaffold protein + 2 Hydrogen sulfide + 4 Fe2+ + 2 L-Methionine + 2 5'-Deoxyadenosine + 2 Oxidized [2Fe-2S] ferredoxin (R12423, EC 2.8.1.8). Catalysed by lipoyl synthase: lipA (BMEA_A1169).
Step 3: From the substrate of step 1: Octanoyl-[acp] => [Glycine cleavage system H]-N6-octanoyl-L-lysine. Octanoyl-[acp] + Glycine cleavage system H <=> [Glycine cleavage system H]-N6-octanoyl-L-lysine + Acyl-carrier protein (R12428, EC 2.3.1.181). Catalysed by lipoyl(octanoyl) transferase: lipB.
Step 4: [Glycine cleavage system H]-N6-octanoyl-L-lysine => Dihydrolipoylprotein. [Glycine cleavage system H]-N6-octanoyl-L-lysine + [Fe-S] cluster scaffold protein carrying a [4Fe-4S]2+ cluster + 2 S-Adenosyl-L-methionine + 2 Reduced [2Fe-2S] ferredoxin + 8 H+ <=> Dihydrolipoylprotein + [Fe-S] cluster scaffold protein + 2 Hydrogen sulfide + 4 Fe2+ + 2 L-Methionine + 2 5'-Deoxyadenosine + 2 Oxidized [2Fe-2S] ferredoxin (R12424, EC 2.8.1.8). Catalysed by lipoyl synthase: lipA.

Glutathione biosynthesis, glutamate => glutathione (module M00118, complete in this genome):
Step 1: L-Glutamate => gamma-L-Glutamyl-L-cysteine. ATP + L-Glutamate + L-Cysteine <=> ADP + Orthophosphate + gamma-L-Glutamyl-L-cysteine (R00894, EC 6.3.2.2). Catalysed by glutamate---cysteine ligase: BMEA_B0741.
Step 2: gamma-L-Glutamyl-L-cysteine => Glutathione. ATP + gamma-L-Glutamyl-L-cysteine + Glycine <=> ADP + Orthophosphate + Glutathione (R00497, EC 6.3.2.3). Catalysed by glutathione synthase: gshB (BMEA_A2193).

Cobalamin biosynthesis, anaerobic, uroporphyrinogen III => sirohydrochlorin => cobyrinate a,c-diamide (module M00924, partly present):
Step 1: Uroporphyrinogen III => Precorrin 2. 2 S-Adenosyl-L-methionine + Uroporphyrinogen III <=> 2 S-Adenosyl-L-homocysteine + Precorrin 2 (R03194, EC 2.1.1.107). Catalysed by uroporphyrin-III C-methyltransferase / precorrin-2 dehydrogenase / sirohydrochlorin ferrochelatase: cobA (BMEA_A0186); uroporphyrin-III C-methyltransferase: cobA (BMEA_A1344).
Step 2: Precorrin 2 => Sirohydrochlorin. Precorrin 2 + NAD+ <=> Sirohydrochlorin + NADH + H+ (R03947, EC 1.3.1.76). Catalysed by uroporphyrin-III C-methyltransferase / precorrin-2 dehydrogenase / sirohydrochlorin ferrochelatase: cobA.
Step 3: Sirohydrochlorin => Cobalt-sirohydrochlorin. Reaction R05807. No gene is listed for this step.
Step 4: Cobalt-sirohydrochlorin => Cobalt-factor III. Cobalt-sirohydrochlorin + S-Adenosyl-L-methionine <=> Cobalt-factor III + S-Adenosyl-L-homocysteine (R05808, EC 2.1.1.151). Catalysed by precorrin-2/cobalt-factor-2 C20-methyltransferase: cobI (BMEA_A1335).
Step 5: Cobalt-factor III => Cobalt-precorrin 4. S-Adenosyl-L-methionine + Cobalt-factor III + Reduced acceptor <=> S-Adenosyl-L-homocysteine + Cobalt-precorrin 4 + Acceptor (R11580, EC 2.1.1.272). Catalysed by precorrin-3B C17-methyltransferase / cobalt-factor III methyltransferase: BMEA_A1348; cobalt-precorrin 5A hydrolase / cobalt-factor III methyltransferase / precorrin-3B C17-methyltransferase: cobJ (BMEA_A1336).
Step 6: Cobalt-precorrin 4 => Cobalt-precorrin 5A. Cobalt-precorrin 4 + S-Adenosyl-L-methionine <=> Cobalt-precorrin 5A + S-Adenosyl-L-homocysteine (R05810, EC 2.1.1.271). Catalysed by precorrin-4/cobalt-precorrin-4 C11-methyltransferase: cobM (BMEA_A1347).
Step 7: Cobalt-precorrin 5A => Cobalt-precorrin 5B. Cobalt-precorrin 5A + H2O <=> Cobalt-precorrin 5B + Acetaldehyde (R07772, EC 3.7.1.12). Catalysed by cobalt-precorrin 5A hydrolase / cobalt-factor III methyltransferase / precorrin-3B C17-methyltransferase: cobJ.
Step 8: Cobalt-precorrin 5B => Cobalt-precorrin 6. Cobalt-precorrin 5B + S-Adenosyl-L-methionine <=> Cobalt-precorrin 6 + S-Adenosyl-L-homocysteine (R07773, EC 2.1.1.195). Catalysed by cobalt-precorrin-5B (C1)-methyltransferase: cbiD (BMEA_A1345).
Step 9: Cobalt-precorrin 6 => Cobalt-dihydro-precorrin 6. Cobalt-precorrin 6 + NADH + H+ <=> Cobalt-dihydro-precorrin 6 + NAD+ (R05812, EC 1.3.1.106). Catalysed by precorrin-6A/cobalt-precorrin-6A reductase: BMEA_A1346.
Step 10: Cobalt-dihydro-precorrin 6 => Cobalt-precorrin 7. Cobalt-dihydro-precorrin 6 + S-Adenosyl-L-methionine <=> Cobalt-precorrin 7 + S-Adenosyl-L-homocysteine + CO2 (R07774, EC 2.1.1.196). Catalysed by precorrin-6B C5,15-methyltransferase / cobalt-precorrin-6B C5,C15-methyltransferase: cbiE (BMEA_A1332).
Step 11: Cobalt-precorrin 7 => Cobalt-precorrin 8. Cobalt-precorrin 7 + S-Adenosyl-L-methionine <=> Cobalt-precorrin 8 + S-Adenosyl-L-homocysteine (R07775, EC 2.1.1.289). Catalysed by precorrin-6B C5,15-methyltransferase / cobalt-precorrin-6B C5,C15-methyltransferase: cbiE.
Step 12: Cobalt-precorrin 8 <=> Cobyrinate (R05814, EC 5.4.99.60). Catalysed by precorrin-8X/cobalt-precorrin-8 methylmutase: BMEA_A1334.
Step 13: Cobyrinate => Cob(II)yrinate a,c diamide. Cobyrinate + 2 L-Glutamine + 2 ATP + 2 H2O <=> Cob(II)yrinate a,c diamide + 2 L-Glutamate + 2 ADP + 2 Orthophosphate (R05815, EC 6.3.5.11). Catalysed by cobyrinic acid a,c-diamide synthase: cobB (BMEA_A1343).

Heme biosynthesis, plants and bacteria, glutamate => heme (module M00121, partly present):
Step 1: L-Glutamate => L-Glutamyl-tRNA(Glu). tRNA(Glu) + L-Glutamate + ATP <=> L-Glutamyl-tRNA(Glu) + Diphosphate + AMP (R05578, EC 6.1.1.17). Catalysed by glutamyl-tRNA synthetase: gltX (BMEA_A1057), gltX (BMEA_A1191).
Step 2: L-Glutamyl-tRNA(Glu) => (S)-4-Amino-5-oxopentanoate. Reaction R04109. No gene is listed for this step.
Step 3: (S)-4-Amino-5-oxopentanoate => 5-Aminolevulinate. 5-Aminolevulinate <=> (S)-4-Amino-5-oxopentanoate (R02272, EC 5.4.3.8). Catalysed by glutamate-1-semialdehyde 2,1-aminomutase: BMEA_B0412, BMEA_B1069.
Step 4: 5-Aminolevulinate => Porphobilinogen. 2 5-Aminolevulinate <=> Porphobilinogen + 2 H2O (R00036, EC 4.2.1.24). Catalysed by porphobilinogen synthase: BMEA_A0797.
Step 5: Porphobilinogen => Hydroxymethylbilane. 4 Porphobilinogen + H2O <=> Hydroxymethylbilane + 4 Ammonia (R00084, EC 2.5.1.61). Catalysed by hydroxymethylbilane synthase: hemC (BMEA_A1940).
Step 6: Hydroxymethylbilane => Uroporphyrinogen III. Hydroxymethylbilane <=> Uroporphyrinogen III + H2O (R03165, EC 4.2.1.75). Catalysed by uroporphyrinogen-III synthase: BMEA_A1939.
Step 7: Uroporphyrinogen III => Coproporphyrinogen III. Uroporphyrinogen III <=> Coproporphyrinogen III + 4 CO2 (R03197, EC 4.1.1.37). Catalysed by uroporphyrinogen decarboxylase: hemE (BMEA_A2127).
Step 8: Coproporphyrinogen III => Protoporphyrinogen IX. Coproporphyrinogen III + Oxygen <=> Protoporphyrinogen IX + 2 CO2 + 2 H2O (R03220, EC 1.3.3.3). Catalysed by coproporphyrinogen III oxidase: BMEA_A1605. Alternatively: Coproporphyrinogen III + 2 S-Adenosyl-L-methionine <=> Protoporphyrinogen IX + 2 CO2 + 2 L-Methionine + 2 5'-Deoxyadenosine (R06895, EC 1.3.98.3). Catalysed by oxygen-independent coproporphyrinogen III oxidase: hemN (BMEA_A0692), hemN (BMEA_B1194).
Step 9: Protoporphyrinogen IX => Protoporphyrin. Protoporphyrinogen IX + 3 Acceptor <=> Protoporphyrin + 3 Reduced acceptor (R12605, EC 1.3.99.-). Catalysed by protoporphyrinogen IX oxidase: BMEA_A2126.
Step 10: Protoporphyrin => Heme. Protoporphyrin + Fe2+ <=> Heme + 2 H+ (R00310, EC 4.98.1.1). Catalysed by protoporphyrin/coproporphyrin ferrochelatase: hemH (BMEA_B0080).

Cobalamin biosynthesis, aerobic, uroporphyrinogen III => precorrin 2 => cobyrinate a,c-diamide (module M00925, partly present):
Step 1: Uroporphyrinogen III => Precorrin 2. Reaction R03194 (cobA), as in step 1 of module M00924.
Step 2: Precorrin 2 => Precorrin 3A. S-Adenosyl-L-methionine + Precorrin 2 <=> S-Adenosyl-L-homocysteine + Precorrin 3A + H+ (R03948, EC 2.1.1.130). Catalysed by precorrin-2/cobalt-factor-2 C20-methyltransferase: cobI.
Step 3: Precorrin 3A => Precorrin 3B. Precorrin 3A + Oxygen + NADH + H+ <=> Precorrin 3B + NAD+ + H2O (R05217, EC 1.14.13.83). Catalysed by precorrin-3B synthase: cobG (BMEA_A1333).
Step 4: Precorrin 3B => Precorrin 4. S-Adenosyl-L-methionine + Precorrin 3B <=> S-Adenosyl-L-homocysteine + Precorrin 4 (R05180, EC 2.1.1.131). Catalysed by precorrin-3B C17-methyltransferase / cobalt-factor III methyltransferase: BMEA_A1348; cobalt-precorrin 5A hydrolase / cobalt-factor III methyltransferase / precorrin-3B C17-methyltransferase: cobJ.
Step 5: Precorrin 4 => Precorrin 5. S-Adenosyl-L-methionine + Precorrin 4 <=> S-Adenosyl-L-homocysteine + Precorrin 5 (R05181, EC 2.1.1.133). Catalysed by precorrin-4/cobalt-precorrin-4 C11-methyltransferase: cobM.
Step 6: Precorrin 5 => Precorrin 6X. Reaction R05219. No gene is listed for this step.
Step 7: Precorrin 6X => Precorrin 6Y. Precorrin 6Y + NADP+ <=> Precorrin 6X + NADPH + H+ (R05150, EC 1.3.1.54). Catalysed by precorrin-6A/cobalt-precorrin-6A reductase: BMEA_A1346.
Step 8: Precorrin 6Y => Precorrin 8X. 2 S-Adenosyl-L-methionine + Precorrin 6Y <=> 2 S-Adenosyl-L-homocysteine + Precorrin 8X + CO2 (R05149, EC 2.1.1.132). Catalysed by precorrin-6B C5,15-methyltransferase / cobalt-precorrin-6B C5,C15-methyltransferase: cbiE.
Step 9: Precorrin 8X <=> Hydrogenobyrinate (R05177, EC 5.4.99.61). Catalysed by precorrin-8X/cobalt-precorrin-8 methylmutase: BMEA_A1334.
Step 10: Hydrogenobyrinate => Hydrogenobyrinate a,c diamide. Hydrogenobyrinate + 2 L-Glutamine + 2 ATP + 2 H2O <=> Hydrogenobyrinate a,c diamide + 2 Orthophosphate + 2 L-Glutamate + 2 ADP (R05224, EC 6.3.5.9). Catalysed by cobyrinic acid a,c-diamide synthase: cobB.
Step 11: Hydrogenobyrinate a,c diamide => Cob(II)yrinate a,c diamide. Hydrogenobyrinate a,c diamide + Cobalt ion + ATP + H2O <=> Cob(II)yrinate a,c diamide + Orthophosphate + ADP + H+ (R05227, EC 6.6.1.2). Catalysed by cobaltochelatase CobN: cobN (BMEA_A1353); cobaltochelatase CobS: BMEA_A2082; cobaltochelatase CobT: BMEA_A2081.

Cobalamin biosynthesis, cobyrinate a,c-diamide => cobalamin (module M00122, partly present):
Step 1: Cob(II)yrinate a,c diamide => Adenosyl cobyrinate a,c diamide. 2 ATP + 2 Cob(II)yrinate a,c diamide + [Reduced NADPH---hemoprotein reductase] <=> 2 Triphosphate + 2 Adenosyl cobyrinate a,c diamide + [Oxidized NADPH---hemoprotein reductase] (R12184, EC 2.5.1.17). Catalysed by cob(I)alamin adenosyltransferase: BMEA_A2032; cob(I)alamin adenosyltransferase: cobO (BMEA_A1352).
Step 2: Adenosyl cobyrinate a,c diamide => Adenosyl cobyrinate hexaamide. Adenosyl cobyrinate a,c diamide + 4 L-Glutamine + 4 ATP + 4 H2O <=> Adenosyl cobyrinate hexaamide + 4 L-Glutamate + 4 Orthophosphate + 4 ADP (R05225, EC 6.3.5.10). Catalysed by adenosylcobyric acid synthase: cobQ (BMEA_A1359).
Step 3: Adenosyl cobyrinate hexaamide => Adenosyl cobinamide. ATP + Adenosyl cobyrinate hexaamide + (R)-1-Aminopropan-2-ol <=> ADP + Orthophosphate + Adenosyl cobinamide (R07302, EC 6.3.1.10). Catalysed by cobalamin biosynthesis protein CobC: BMEA_A1342; adenosylcobinamide-phosphate synthase: BMEA_A1341.
Step 4: Adenosyl cobinamide => Adenosyl cobinamide phosphate. Adenosyl cobinamide + ATP <=> Adenosyl cobinamide phosphate + ADP (R05221, EC 2.7.1.156). Catalysed by adenosylcobinamide kinase / adenosylcobinamide-phosphate guanylyltransferase: BMEA_A1355. Alternatively: Adenosyl cobinamide + GTP <=> Adenosyl cobinamide phosphate + GDP (R06558, EC 2.7.1.156). Catalysed by adenosylcobinamide kinase / adenosylcobinamide-phosphate guanylyltransferase: BMEA_A1355.
* Alternative to steps 3-4: Adenosyl cobyrinate hexaamide => Adenosyl cobinamide phosphate. Adenosyl cobyrinate hexaamide + D-1-Aminopropan-2-ol O-phosphate + ATP <=> Adenosyl cobinamide phosphate + ADP + Orthophosphate (R06529, EC 6.3.1.10). Catalysed by cobalamin biosynthesis protein CobC: BMEA_A1342; adenosylcobinamide-phosphate synthase: BMEA_A1341.
Step 5: Adenosyl cobinamide phosphate => Adenosine-GDP-cobinamide. Adenosyl cobinamide phosphate + GTP <=> Adenosine-GDP-cobinamide + Diphosphate (R05222, EC 2.7.7.62). Catalysed by adenosylcobinamide kinase / adenosylcobinamide-phosphate guanylyltransferase: BMEA_A1355.
Step 6: New starting compound: Dimethylbenzimidazole => N1-(5-Phospho-alpha-D-ribosyl)-5,6-dimethylbenzimidazole. Nicotinate D-ribonucleotide + Dimethylbenzimidazole <=> Nicotinate + N1-(5-Phospho-alpha-D-ribosyl)-5,6-dimethylbenzimidazole + H+ (R04148, EC 2.4.2.21). Catalysed by nicotinate-nucleotide--dimethylbenzimidazole phosphoribosyltransferase: cobT (BMEA_A0905).
Step 7: N1-(5-Phospho-alpha-D-ribosyl)-5,6-dimethylbenzimidazole => alpha-Ribazole. Reaction R04594. No gene is listed for this step.
Step 8: Adenosine-GDP-cobinamide + alpha-Ribazole => Cobamide coenzyme. Cobamide coenzyme + GMP <=> Adenosine-GDP-cobinamide + alpha-Ribazole (R05223, EC 2.7.8.26). Catalysed by adenosylcobinamide-GDP ribazoletransferase: cobS (BMEA_A0904).

Riboflavin biosynthesis, plants and bacteria, GTP => riboflavin/FMN/FAD (module M00125, partly present):
Step 1: GTP => 2,5-Diamino-6-(5-phospho-D-ribosylamino)pyrimidin-4(3H)-one. GTP + 4 H2O <=> Formate + 2,5-Diamino-6-(5-phospho-D-ribosylamino)pyrimidin-4(3H)-one + 2 Orthophosphate (R00425, EC 3.5.4.25). Catalysed by 3,4-dihydroxy 2-butanone 4-phosphate synthase / GTP cyclohydrolase II: ribB (BMEA_A0462).
Step 2: 2,5-Diamino-6-(5-phospho-D-ribosylamino)pyrimidin-4(3H)-one => 5-Amino-6-(5'-phosphoribosylamino)uracil. 2,5-Diamino-6-(5-phospho-D-ribosylamino)pyrimidin-4(3H)-one + H2O <=> 5-Amino-6-(5'-phosphoribosylamino)uracil + Ammonia (R03459, EC 3.5.4.26). Catalysed by diaminohydroxyphosphoribosylaminopyrimidine deaminase / 5-amino-6-(5-phosphoribosylamino)uracil reductase: ribD (BMEA_A0806).
Step 3: 5-Amino-6-(5'-phosphoribosylamino)uracil => 5-Amino-6-(5'-phospho-D-ribitylamino)uracil. 5-Amino-6-(5'-phospho-D-ribitylamino)uracil + NADP+ <=> 5-Amino-6-(5'-phosphoribosylamino)uracil + NADPH + H+ (R03458, EC 1.1.1.193). Catalysed by diaminohydroxyphosphoribosylaminopyrimidine deaminase / 5-amino-6-(5-phosphoribosylamino)uracil reductase: ribD.
Step 4: 5-Amino-6-(5'-phospho-D-ribitylamino)uracil => 5-Amino-6-(1-D-ribitylamino)uracil. Reaction R07280. No gene is listed for this step.
